bile acids 3-O-epimerization in an organism or community that the file does not name
Subsystem of Faecimonas_sp017886705_corn_gapFilled_adapted (ParkinsonLab/Chicken_microbiome), a genome-scale metabolic model of an organism or community that the file does not name. It holds 4 reactions and 1 gene.

reaction | equation | compartment | EC | gene rule | PMID
rxn02890_c0: 3alpha-Hydroxy-5beta-cholanate:NAD+ oxidoreductase | NAD + Lithocholate <=> H+ + NADH + 3-Oxo-5beta-cholanate | cytosol | 1.1.1.52 | k141_213_40084_41646 | -
rxn21854_c0: 3,7,12-trioxo-5beta-cholanate dehydrogenase | NAD + Cholate <=> H+ + NADH + (5beta,7alpha,12alpha)-7,12-dihydroxy-3-oxocholan-24-oate | cytosol | 1.1.1.52 | k141_213_40084_41646 | -
rxn45097_c0: 3alpha-hydroxycholanate dehydrogenase (NAD+) utilizing DCA | NAD + Deoxycholate <=> H+ + NADH + (5beta,12alpha)-12-hydroxy-3-oxocholan-24-oate | cytosol | 1.1.1.52 | k141_213_40084_41646 | -
rxn90075_c0: 3-alpha hydroxysteroid dehydrogenase, NAD+ dependent | NAD [cytosol] + Cholate [extracellular space] <=> H+ [cytosol] + NADH [cytosol] + (5beta,7alpha,12alpha)-7,12-dihydroxy-3-oxocholan-24-oate [extracellular space] | several | 1.1.1.52 | k141_213_40084_41646 | -